One subsystem of Generated by homology with MetaCyc database (JunGeng/Microbiota-D3), a genome-scale metabolic model of Roseburia inulinivorans DSM 16841: 3 reactions and 2 genes.

1. dUTP diphosphatase;dUTP pyrophosphohydrolase;deoxyuridine 5'-triphosphate nucleotidohydrolase;deoxyuridine triphosphatase, EC 3.6.1.23, 3.6.1.9
   dUTP + H2O => dUMP + diphosphate + H+  (system)
   Genes: dut [WP_007882039.1]

2. dTDP kinase, EC 2.7.4.6
   ATP + dTDP => ADP + dTTP  (system)
   Genes: LK408_RS09425 [WP_007885961.1]

3. dCDP kinase, EC 2.7.4.6
   ATP + dCDP => ADP + dCTP  (system)
   Genes: LK408_RS09425 [WP_007885961.1]

Subsystem: superpathway of pyrimidine deoxyribonucleotides de novo biosynthesis (E. coli)